One subsystem of Gut microbiome atlas model msp_1456c, a genome-scale metabolic model of Porphyromonas endodontalis (metagenomic species pangenome msp_1456c): 3 reactions.
The model file names no subsystems; reactions are grouped by the subsystem or pathway that their identifiers have in BiGG, VMH, KEGG or MetaCyc, so a group may be only a fragment of its pathway.

1. 3'-Phospho-5'-adenylyl sulfate 3'(2')-phosphohydrolase, EC 3.1.3.7
   H2O + 3-phosphoadenylylsulfate -> Phosphate + H+ + APS  (cytosol)

2. Sulfur:oxygen oxidoreductase, EC 1.13.11.18
   H2O + O2 + S -> H+ + Sulfite  (cytosol)

3. Sulfite:oxygen oxidoreductase, EC 1.8.3.1
   H2O + O2 + Sulfite -> H2O2 + Sulfate + H+  (cytosol)

Subsystem: Sulfur metabolism